One subsystem of BF_SR_Cellulose (itsamit/BovineGut), a genome-scale metabolic model of an organism or community that the file does not name: 43 reactions and 46 genes.
The model file names no subsystems; reactions are grouped by the subsystem or pathway that their identifiers have in BiGG, VMH, KEGG or MetaCyc, so a group may be only a fragment of its pathway.

1. ATP:L-aspartate 4-phosphotransferase, EC 2.7.2.4
   ATP + L-Aspartate <=> 4-Phospho-L-aspartate + ADP  (c0sr)
   Genes: fig|6666666.1104745.peg.2554

2. L-Aspartate-4-semialdehyde:NADP+ oxidoreductase (phosphorylating), EC 1.2.1.11
   NADPH + H+ + 4-Phospho-L-aspartate => NADP + Phosphate + L-Aspartate4-semialdehyde  (c0sr)
   Genes: fig|6666666.1104745.peg.569 or fig|6666666.1104745.peg.569

3. L-Homoserine:NAD+ oxidoreductase, EC 1.1.1.3
   L-Homoserine + NAD <=> L-Aspartate4-semialdehyde + NADH + H+  (c0sr)
   Genes: fig|6666666.1104745.peg.604 or fig|6666666.1104745.peg.604

4. L-Homoserine:NADP+ oxidoreductase, EC 1.1.1.3
   NADP + L-Homoserine <=> NADPH + H+ + L-Aspartate4-semialdehyde  (c0sr)
   Genes: fig|6666666.1104745.peg.604 or fig|6666666.1104745.peg.604

5. ATP:(R)-glycerate 3-phosphotransferase, EC 2.7.1.31
   Glycerate + ATP <=> 3-Phosphoglycerate + ADP + H+  (c0sr)
   Genes: fig|6666666.1104745.peg.1572

6. 3-Phospho-D-glycerate:NAD+ 2-oxidoreductase, EC 1.1.1.95
   NAD + 3-Phosphoglycerate <=> 3-Phosphonooxypyruvate + NADH + H+  (c0sr)
   Genes: fig|6666666.1104745.peg.244 or fig|6666666.1104745.peg.1256

7. 3-Phosphoserine:2-oxoglutarate aminotransferase, EC 2.6.1.52
   phosphoserine + 2-Oxoglutarate <=> L-Glutamate + 3-Phosphonooxypyruvate  (c0sr)
   Genes: fig|6666666.1104745.peg.1241

8. ATP:L-homoserine O-phosphotransferase, EC 2.7.1.39
   ATP + L-Homoserine <=> O-Phospho-L-homoserine + ADP + H+  (c0sr)
   Genes: fig|6666666.1104745.peg.603

9. O phospho L homoserine phosphate lyase adding waterL threonine forming, EC 4.2.3.1, 4.2.99.2
   H2O + O-Phospho-L-homoserine => Phosphate + L-Threonine  (c0sr)
   Genes: fig|6666666.1104745.peg.359

10. L threonine ammonia lyase 2 oxobutanoate forming, EC 4.3.1.19
   L-Threonine => 2-Oxobutyrate + NH3  (c0sr)
   Genes: fig|6666666.1104745.peg.2574

11. rxn12191, EC 1.1.1.-, 1.1.1.1
   Choline + NADP <=> Betaine aldehyde + NADPH + H+  (c0sr)
   Genes: fig|6666666.1104745.peg.243

12. choline dehydrogenase, EC 1.1.1.1
   NAD + Choline <=> NADH + H+ + Betaine aldehyde  (c0sr)
   Genes: fig|6666666.1104745.peg.243

13. L cystathionine cysteine lyase deaminating 2 oxobutanoate forming, EC 4.4.1.1
   H2O + Cystathionine => NH3 + L-Cysteine + 2-Oxobutyrate  (c0sr)
   Genes: fig|6666666.1104745.peg.1331

14. L serine hydro lyase adding hydrogen sulfide L cysteine forming, EC 4.2.1.22
   L-Serine + H+ + H2S <=> H2O + L-Cysteine  (c0sr)
   Genes: fig|6666666.1104745.peg.1330

15. O-phospho-L-serine phosphohydrolase, EC 3.1.3.3
   H2O + phosphoserine <=> Phosphate + L-Serine  (c0sr)

16. L-serine ammonia-lyase, EC 4.2.1.13, 4.3.1.17, 4.3.1.19
   L-Serine => NH3 + Pyruvate  (c0sr)
   Genes: (fig|6666666.1104745.peg.722) and (fig|6666666.1104745.peg.721)

17. 5,10-Methylenetetrahydrofolate:glycine hydroxymethyltransferase, EC 2.1.2.1
   5-10-Methylenetetrahydrofolate + H2O + Glycine <=> Tetrahydrofolate + L-Serine  (c0sr)
   Genes: fig|6666666.1104745.peg.1373 or fig|6666666.1104745.peg.2024 or fig|6666666.1104745.peg.2681

18. L serine hydro lyase adding 1 C indol 3 ylglycerol 3 phosphate L tryptophan and glyceraldehyde 3 phosphate forming, EC 4.2.1.20
   L-Serine + Indoleglycerol phosphate => H2O + L-Tryptophan + Glyceraldehyde3-phosphate  (c0sr)
   Genes: ((fig|6666666.1104745.peg.1245) and (fig|6666666.1104745.peg.1244)) or fig|6666666.1104745.peg.1464

19. L-serine hydro-lyase (adding homocysteine; L-cystathionine-forming), EC 4.2.1.22
   L-Serine + Homocysteine <=> (2R)-2-azaniumyl-4-{[(2R)-2-azaniumyl-2-carboxylatoethyl]sulfanyl}butanoate + H2O  (c0sr)

20. S aminomethyldihydrolipoylprotein 6S tetrahydrofolate aminomethyltransferase ammonia forming, EC 2.1.2.10
   S-Aminomethyldihydrolipoylprotein + Tetrahydrofolate => Dihydrolipolprotein + NH3 + 5-10-Methylenetetrahydrofolate  (c0sr)
   Genes: fig|6666666.1104745.peg.1619

21. Succinyl-CoA:glycine C-succinyl-transferase(decarboxylating), EC 2.3.1.37
   Glycine + H+ + Succinyl-CoA => CoA + CO2 + 5-Aminolevulinate  (c0sr)

22. ATP:L-aspartate 4-phosphotransferase, EC 2.7.2.4
   ATP + L-Aspartate <=> 4-Phospho-L-aspartate + ADP  (c0bf)
   Genes: fig|6666666.1032887.peg.3869

23. L-Aspartate-4-semialdehyde:NADP+ oxidoreductase (phosphorylating), EC 1.2.1.11
   NADPH + H+ + 4-Phospho-L-aspartate => NADP + Phosphate + L-Aspartate4-semialdehyde  (c0bf)
   Genes: fig|6666666.1032887.peg.18 or fig|6666666.1032887.peg.18

24. L-Homoserine:NAD+ oxidoreductase, EC 1.1.1.3
   L-Homoserine + NAD <=> L-Aspartate4-semialdehyde + NADH + H+  (c0bf)
   Genes: fig|6666666.1032887.peg.3868 or fig|6666666.1032887.peg.3868

25. L-Homoserine:NADP+ oxidoreductase, EC 1.1.1.3
   NADP + L-Homoserine <=> NADPH + H+ + L-Aspartate4-semialdehyde  (c0bf)
   Genes: fig|6666666.1032887.peg.3868 or fig|6666666.1032887.peg.3868

26. ATP:(R)-glycerate 3-phosphotransferase, EC 2.7.1.31
   Glycerate + ATP <=> 3-Phosphoglycerate + ADP + H+  (c0bf)
   Genes: fig|6666666.1032887.peg.1300 or fig|6666666.1032887.peg.1490

27. 3-Phospho-D-glycerate:NAD+ 2-oxidoreductase, EC 1.1.1.95
   NAD + 3-Phosphoglycerate <=> 3-Phosphonooxypyruvate + NADH + H+  (c0bf)
   Genes: fig|6666666.1032887.peg.3593 or fig|6666666.1032887.peg.1304 or fig|6666666.1032887.peg.2760 or fig|6666666.1032887.peg.413

28. 3-Phosphoserine:2-oxoglutarate aminotransferase, EC 2.6.1.52
   2-Oxoglutarate + phosphoserine <=> L-Glutamate + 3-Phosphonooxypyruvate  (c0bf)
   Genes: fig|6666666.1032887.peg.412

29. ATP:L-homoserine O-phosphotransferase, EC 2.7.1.39
   ATP + L-Homoserine <=> O-Phospho-L-homoserine + ADP + H+  (c0bf)
   Genes: fig|6666666.1032887.peg.3688

30. O phospho L homoserine phosphate lyase adding waterL threonine forming, EC 4.2.3.1, 4.2.99.2
   H2O + O-Phospho-L-homoserine => Phosphate + L-Threonine  (c0bf)
   Genes: fig|6666666.1032887.peg.3761

31. L threonine ammonia lyase 2 oxobutanoate forming, EC 4.3.1.19
   L-Threonine => 2-Oxobutyrate + NH3  (c0bf)
   Genes: fig|6666666.1032887.peg.547

32. L threonine acetaldehyde lyase glycine forming, EC 4.1.2.5
   L-Threonine <=> Glycine + Acetaldehyde  (c0bf)
   Genes: fig|6666666.1032887.peg.569

33. 5,10-Methylenetetrahydrofolate:glycine hydroxymethyltransferase, EC 2.1.2.1
   H2O + Glycine + 5-10-Methylenetetrahydrofolate <=> Tetrahydrofolate + L-Serine  (c0bf)
   Genes: fig|6666666.1032887.peg.2497

34. L-serine ammonia-lyase, EC 4.2.1.13, 4.3.1.17, 4.3.1.19
   L-Serine => NH3 + Pyruvate  (c0bf)
   Genes: (fig|6666666.1032887.peg.734) and (fig|6666666.1032887.peg.735)

35. L serine hydro lyase adding hydrogen sulfide L cysteine forming, EC 4.2.1.22
   L-Serine + H+ + H2S <=> H2O + L-Cysteine  (c0bf)
   Genes: fig|6666666.1032887.peg.730

36. L serine hydro lyase adding 1 C indol 3 ylglycerol 3 phosphate L tryptophan and glyceraldehyde 3 phosphate forming, EC 4.2.1.20
   L-Serine + Indoleglycerol phosphate => H2O + L-Tryptophan + Glyceraldehyde3-phosphate  (c0bf)
   Genes: (fig|6666666.1032887.peg.3302) and (fig|6666666.1032887.peg.3301)

37. L-serine hydro-lyase (adding homocysteine; L-cystathionine-forming), EC 4.2.1.22
   L-Serine + Homocysteine <=> H2O + (2R)-2-azaniumyl-4-{[(2R)-2-azaniumyl-2-carboxylatoethyl]sulfanyl}butanoate  (c0bf)

38. S aminomethyldihydrolipoylprotein 6S tetrahydrofolate aminomethyltransferase ammonia forming, EC 2.1.2.10
   S-Aminomethyldihydrolipoylprotein + Tetrahydrofolate => Dihydrolipolprotein + NH3 + 5-10-Methylenetetrahydrofolate  (c0bf)
   Genes: fig|6666666.1032887.peg.3157

39. Succinyl-CoA:glycine C-succinyl-transferase(decarboxylating), EC 2.3.1.37
   Glycine + Succinyl-CoA + H+ => 5-Aminolevulinate + CO2 + CoA  (c0bf)

40. O phospho L serine phosphohydrolase, EC 3.1.3.3
   phosphoserine + H2O => Phosphate + L-Serine  (c0bf)
   Genes: fig|6666666.1032887.peg.3688

41. rxn12191, EC 1.1.1.-, 1.1.1.1
   NADP + Choline <=> Betaine aldehyde + NADPH + H+  (c0bf)
   Genes: fig|6666666.1032887.peg.578 or fig|6666666.1032887.peg.3597

42. choline dehydrogenase, EC 1.1.1.1
   NAD + Choline <=> NADH + H+ + Betaine aldehyde  (c0bf)
   Genes: fig|6666666.1032887.peg.578 or fig|6666666.1032887.peg.3597

43. L cystathionine cysteine lyase deaminating 2 oxobutanoate forming, EC 4.4.1.1
   H2O + Cystathionine => NH3 + L-Cysteine + 2-Oxobutyrate  (c0bf)
   Genes: fig|6666666.1032887.peg.729

Subsystem: Glycine, serine and threonine metabolism